AGORA2 Helicobacter pylori Hp H 6: Valine, leucine, and isoleucine metabolism
Organism: Helicobacter pylori Hp H 6
15 reactions and 8 genes.
Reactions are grouped by the subsystem they have in other AGORA2 strains.

reaction | equation | compartment | EC | gene rule | PMID
(S)-2-Aceto-2-hydroxybutanoate isomerase | (S)-2-Aceto-2-hydroxybutanoate <-> (R)-3-Hydroxy-3-methyl-2-oxopentanoate | cytoplasm | 1.1.1.86, 5.4.99.3 | AYS12_RS02085 or WP_001207818.1 or WP_001207818.1 or AYS12_RS02085 | -
(R)-2,3-Dihydroxy-3-methylpentanoate:NADP+ oxidoreductase | (R)-2,3-Dihydroxy-3-methylpentanoate + NADP+ <-> (R)-3-Hydroxy-3-methyl-2-oxopentanoate + H+ + NADPH | cytoplasm | 1.1.1.86 | WP_001207818.1 or AYS12_RS02085 or AYS12_RS02085 or WP_001207818.1 | -
acetolactate synthase | H+ + 2 Pyruvate -> (S)-2-Acetolactate + CO2 | cytoplasm | 2.2.1.6 | WP_001232607.1 | -
(S)-2-Acetolactate isomerase | (S)-2-Acetolactate <-> 2-Oxo-3-hydroxyisovalerate | cytoplasm | 5.4.99.3, 1.1.1.86 | 992061.3.446.peg | -
ketol-acid reductoisomerase (2,3-dihydroxy-3-methylbutanoate) | (R)-2,3-Dihydroxy-3-methylbutanoate + NADP+ <-> 2-Oxo-3-hydroxyisovalerate + H+ + NADPH | cytoplasm | 1.1.1.86 | 992061.3.446.peg | -
ketol-acid reductoisomerase (2,3-dihydroxy-3-methylbutanoate) | (R)-2,3-Dihydroxy-3-methylbutanoate + NADP+ <-> (S)-2-Acetolactate + H+ + NADPH | cytoplasm | 1.1.1.86 | 992061.3.446.peg | -
pyruvatethiamin diphosphate acetaldehydetransferase | H+ + Pyruvate + Thiamine diphosphate -> CO2 + Hydroxy ethyl Thiamin diphosphate | cytoplasm | 2.2.1.6 | WP_001232607.1 | -
Isoleucine Transaminase | 2-Oxoglutarate + L-isoleucine <-> 3-methyl-2-oxopentanoate + L-glutamate | cytoplasm | 2.6.1.42 | 992061.3.1616_18.peg | -
2-oxoisovalerate dehydrogenase (acylating; 3-methyl-2-oxopentanoate) | 3-methyl-2-oxopentanoate + CoA + NAD+ -> 2-methylbutanoyl-CoA(4-) + CO2 + NADH | cytoplasm | 1.2.1.25 | - | -
Leucine Transaminase | 2-Oxoglutarate + L-leucine <-> 4-methyl-2-oxopentanoate + L-glutamate | cytoplasm | 2.6.1.42, 2.6.1.6, 2.6.1.67 | 992061.3.1616_18.peg | -
2-oxoisovalerate dehydrogenase (acylating; 4-methyl-2-oxopentaoate) | 4-methyl-2-oxopentanoate + CoA + NAD+ <-> CO2 + Isovaleryl-CoA + NADH | cytoplasm | 1.2.1.25 | - | -
Valine Transaminase | 2-Oxoglutarate + L-valine <-> 3-methyl-2-oxobutanoate + L-glutamate | cytoplasm | 2.6.1.42, 2.6.1.6 | 992061.3.1616_18.peg | -
ketol-acid reductoisomerase (2-Acetolactate) | (S)-2-Aceto-2-hydroxybutanoate + H+ + NADPH <-> (R)-2,3-Dihydroxy-3-methylpentanoate + NADP+ | cytoplasm | 1.1.1.86 | 992061.3.446.peg | -
2-Methylacetyl-CoA thiolase | 2-methylacetoacetyl-CoA(4-) + CoA -> Acetyl-CoA + Propanoyl-CoA | cytoplasm | 2.3.1.16 | AYS12_RS03760 | -
3-oxoacid CoA-transferase (Succinyl-CoA: acetoacetate) | Acetoacetate + Succinyl-CoA <-> Acetoacetyl-CoA + Succinate | cytoplasm | 2.8.3.5 | AYS12_RS03750 or AYS12_RS03755 | -